# Cardiolipin Biosynthesis CL(16:0/16:1(9Z)/18:2(9Z,12Z)/20:1(11Z)) (SMP0098360, PW099383)

Organism: Drosophila melanogaster
Category: Metabolite Pathway / Metabolic

## Summary
Cardiolipin (CL) is an important component of the inner mitochondrial membrane where it constitutes about 20% of the total lipid composition. It is essential for the optimal function of numerous enzymes that are involved in mitochondrial energy metabolism (Wikipedia). Cardiolipin biosynthesis occurs mainly in the mitochondria, but there also exists an alternative synthesis route for CDP-diacylglycerol that takes place in the endoplasmic reticulum. This second route may supplement this pathway. All membrane-localized enzymes are coloured dark green in the image. First, dihydroxyacetone phosphate (or glycerone phosphate) from glycolysis is used by the cytosolic enzyme glycerol-3-phosphate dehydrogenase [NAD(+)] to synthesize sn-glycerol 3-phosphate. Second, the mitochondrial outer membrane enzyme glycerol-3-phosphate acyltransferase esterifies an acyl-group to the sn-1 position of sn-glycerol 3-phosphate to form 1-acyl-sn-glycerol 3-phosphate (lysophosphatidic acid or LPA). Third, the enzyme 1-acyl-sn-glycerol-3-phosphate acyltransferase converts LPA into phosphatidic acid (PA or 1,2-diacyl-sn-glycerol 3-phosphate) by esterifying an acyl-group to the sn-2 position of the glycerol backbone. PA is then transferred to the inner mitochondrial membrane to continue cardiolipin synthesis. Fourth, magnesium-dependent phosphatidate cytidylyltransferase catalyzes the conversion of PA into CDP-diacylglycerol. Fifth, CDP-diacylglycerol--glycerol-3-phosphate 3-phosphatidyltransferase synthesizes phosphatidylglycerophosphate (PGP). Sixth, phosphatidylglycerophosphatase and protein-tyrosine phosphatase dephosphorylates PGP to form phosphatidylglycerol (PG). Last, cardiolipin synthase catalyzes the synthesis of cardiolipin by transferring a phosphatidyl group from a second CDP-diacylglycerol to PG. It requires a divalent metal cation cofactor.

## Steps
1. NADH + Dihydroxyacetone phosphate + Hydrogen Ion => NAD + Glycerol 3-phosphate; catalyst: Glycerol-3-phosphate dehydrogenase [NAD(+)], cytoplasmic (Gpdh)
2. Palmityl-CoA + Glycerol 3-phosphate => Coenzyme A + LPA(16:0/0:0); catalyst: BcDNA.GH07066 (mino)
3. LPA(16:0/0:0) + Palmitoleyl-CoA => Coenzyme A + PA(16:0/16:1(9Z)); catalyst: 1-acyl-sn-glycerol-3-phosphate acyltransferase (Agpat1)
4. Transport: PA(16:0/16:1(9Z)) [Mitochondrial Outer Membrane] => PA(16:0/16:1(9Z)) [Mitochondrial Inner Membrane]
5. Cytidine triphosphate + PA(16:0/16:1(9Z)) => CDP-DG(16:0/16:1(9Z)) + Pyrophosphate; catalyst: Phosphatidate cytidylyltransferase (CdsA-RA); EC 2.7.7.41
6. CDP-DG(16:0/16:1(9Z)) + Glycerol 3-phosphate => PGP(16:0/16:1(9Z)) + Cytidine monophosphate; catalyst: CDP-diacylglycerol--glycerol-3-phosphate 3-phosphatidyltransferase (PL D); EC 2.7.8.5
7. PGP(16:0/16:1(9Z)) + Water => PG(16:0/16:1(9Z)) + Phosphate; catalyst: Phosphatidylglycerophosphatase and protein-tyrosine phosphatase 1 (PTPMT1)
8. PG(16:0/16:1(9Z)) + CDP-DG(18:2(9Z,12Z)/20:1(11Z)) => Cytidine monophosphate + CL(16:0/16:1(9Z)/18:2(9Z,12Z)/20:1(11Z)); catalyst: Probable cardiolipin synthase (CMP-forming) (CLS)

## Linked pathways
Glycolysis via Dihydroxyacetone phosphate

## Proteins
Phosphatidate cytidylyltransferase (CdsA-RA, B6IDT4); BcDNA.GH07066 (mino, Q9Y137); 1-acyl-sn-glycerol-3-phosphate acyltransferase (Agpat1, Q9VYJ4); Glycerol-3-phosphate dehydrogenase [NAD(+)], cytoplasmic (Gpdh, Q9VML0); CDP-diacylglycerol--glycerol-3-phosphate 3-phosphatidyltransferase (PL D, Q9VE36); Phosphatidylglycerophosphatase and protein-tyrosine phosphatase 1 (PTPMT1, Q9VCI6); Probable cardiolipin synthase (CMP-forming) (CLS, Q9VBN4)

## Metabolites
CDP-DG(16:0/16:1(9Z)); CDP-DG(18:2(9Z,12Z)/20:1(11Z)); CL(16:0/16:1(9Z)/18:2(9Z,12Z)/20:1(11Z)); Coenzyme A; Cytidine monophosphate; Cytidine triphosphate; Dihydroxyacetone phosphate; Glycerol 3-phosphate; Hydrogen Ion; LPA(16:0/0:0); NAD; NADH; PA(16:0/16:1(9Z)); PG(16:0/16:1(9Z)); PGP(16:0/16:1(9Z)); Palmitoleyl-CoA; Palmityl-CoA; Phosphate; Pyrophosphate; Water

## References
PMID 21676256, PMID 22409430, PMID 21985965, PMID 10731132, PMID 12537568, PMID 12537572